Fatty Acid Degradation in Limosilactobacillus reuteri
Subsystem of Lactobacillus reuteri strain LTH5448 (Tjmoutinho/Lactobacillus), a genome-scale metabolic model of Limosilactobacillus reuteri. It holds 3 reactions and 7 genes.
The model file names no subsystems; reactions are grouped by the subsystem or pathway that their identifiers have in BiGG, VMH, KEGG or MetaCyc, so a group may be only a fragment of its pathway.

1. (S)-3-Hydroxybutanoyl-CoA:NAD+ oxidoreductase, EC 1.1.1.211, 1.1.1.35
   NAD + (S)-3-Hydroxybutyryl-CoA ⇌ NADH + H+ + Acetoacetyl-CoA  (cytosol)
   Genes: 1598__SBML_DOT]SBML_DOT__peg_._1752 or 1598__SBML_DOT]SBML_DOT__peg_._1752

2. Acetyl-CoA:acetyl-CoA C-acetyltransferase, EC 2.3.1.9
   2 Acetyl-CoA ⇌ CoA + Acetoacetyl-CoA  (cytosol)
   Genes: 1598__SBML_DOT]SBML_DOT__peg_._92 or 1598__SBML_DOT]SBML_DOT__peg_._92

3. primary_alcohol:NAD+ oxidoreductase, EC 1.1.1.1, 1.1.1.71
   NAD + 1-Alcohol ⇌ NADH + H+ + RCHO  (cytosol)
   Genes: 1598__SBML_DOT]SBML_DOT__peg_._1539 or 1598__SBML_DOT]SBML_DOT__peg_._168 or 1598__SBML_DOT]SBML_DOT__peg_._1732 or 1598__SBML_DOT]SBML_DOT__peg_._802 or 1598__SBML_DOT]SBML_DOT__peg_._803